One subsystem of SA_USA300_FPR3757 (anauntaroiu/data-integration-project), a genome-scale metabolic model of Staphylococcus aureus subsp. aureus USA300: 3 reactions and 4 genes.
The model file names no subsystems; reactions are grouped by the subsystem or pathway that their identifiers have in BiGG, VMH, KEGG or MetaCyc, so a group may be only a fragment of its pathway.

- 5-amino-1-(5-phospho-D-ribosyl)imidazole-4-carboxylate + H+ => 5-amino-1-(5-phospho-D-ribosyl)imidazole + CO2 in the cytoplasm. phosphoribosylaminoimidazole carboxylase, encoded by SAUSA300_0967 or SAUSA300_0966.
- ATP + Glycine + 5-Phospho-beta-D-ribosylamine => ADP + N1-(5-Phospho-D-ribosyl)glycinamide + H+ + Phosphate in the cytoplasm. phosphoribosylglycinamide synthetase, encoded by SAUSA300_0976.
- 5-amino-1-(5-phospho-D-ribosyl)imidazole-4-carboxylate + L-Aspartate + ATP => (S)-2-[5-Amino-1-(5-phospho-D-ribosyl)imidazole-4-carboxamido]succinate + ADP + H+ + Phosphate in the cytoplasm. phosphoribosylaminoimidazolesuccinocarboxamide synthase, encoded by SAUSA300_0968.

Genes: SAUSA300_0967, SAUSA300_0966, SAUSA300_0976, SAUSA300_0968

Subsystem: Purine synthesis